The Consensus Genome-Scale Metabolic Model of Yeast (hongzhonglu/digital_cell_course): Transport [ce, erm]
Organism: Saccharomyces cerevisiae S288C
44 reactions.

1. 1-phosphatidyl-1D-myo-inositol (1-16:0, 2-16:1) transport, ER membrane-cell envelope (r_3869)
   1-phosphatidyl-1D-myo-inositol (1-16:0, 2-16:1) [endoplasmic reticulum membrane] ⇌ 1-phosphatidyl-1D-myo-inositol (1-16:0, 2-16:1) [cell envelope]

2. 1-phosphatidyl-1D-myo-inositol (1-16:1, 2-16:1) transport, ER membrane-cell envelope (r_3870)
   1-phosphatidyl-1D-myo-inositol (1-16:1, 2-16:1) [endoplasmic reticulum membrane] ⇌ 1-phosphatidyl-1D-myo-inositol (1-16:1, 2-16:1) [cell envelope]

3. 1-phosphatidyl-1D-myo-inositol (1-18:0, 2-16:1) transport, ER membrane-cell envelope (r_3871)
   1-phosphatidyl-1D-myo-inositol (1-18:0, 2-16:1) [endoplasmic reticulum membrane] ⇌ 1-phosphatidyl-1D-myo-inositol (1-18:0, 2-16:1) [cell envelope]

4. 1-phosphatidyl-1D-myo-inositol (1-18:1, 2-16:1) transport, ER membrane-cell envelope (r_3872)
   1-phosphatidyl-1D-myo-inositol (1-18:1, 2-16:1) [endoplasmic reticulum membrane] ⇌ 1-phosphatidyl-1D-myo-inositol (1-18:1, 2-16:1) [cell envelope]

5. 1-phosphatidyl-1D-myo-inositol (1-16:0, 2-18:1) transport, ER membrane-cell envelope (r_3873)
   1-phosphatidyl-1D-myo-inositol (1-16:0, 2-18:1) [endoplasmic reticulum membrane] ⇌ 1-phosphatidyl-1D-myo-inositol (1-16:0, 2-18:1) [cell envelope]

6. 1-phosphatidyl-1D-myo-inositol (1-16:1, 2-18:1) transport, ER membrane-cell envelope (r_3874)
   1-phosphatidyl-1D-myo-inositol (1-16:1, 2-18:1) [endoplasmic reticulum membrane] ⇌ 1-phosphatidyl-1D-myo-inositol (1-16:1, 2-18:1) [cell envelope]

7. 1-phosphatidyl-1D-myo-inositol (1-18:0, 2-18:1) transport, ER membrane-cell envelope (r_3875)
   1-phosphatidyl-1D-myo-inositol (1-18:0, 2-18:1) [endoplasmic reticulum membrane] ⇌ 1-phosphatidyl-1D-myo-inositol (1-18:0, 2-18:1) [cell envelope]

8. 1-phosphatidyl-1D-myo-inositol (1-18:1, 2-18:1) transport, ER membrane-cell envelope (r_3876)
   1-phosphatidyl-1D-myo-inositol (1-18:1, 2-18:1) [endoplasmic reticulum membrane] ⇌ 1-phosphatidyl-1D-myo-inositol (1-18:1, 2-18:1) [cell envelope]

9. phosphatidylcholine (1-16:0, 2-16:1) transport, ER membrane-cell envelope (r_3877)
   phosphatidylcholine (1-16:0, 2-16:1) [endoplasmic reticulum membrane] ⇌ phosphatidylcholine (1-16:0, 2-16:1) [cell envelope]

10. phosphatidylcholine (1-16:1, 2-16:1) transport, ER membrane-cell envelope (r_3878)
   phosphatidylcholine (1-16:1, 2-16:1) [endoplasmic reticulum membrane] ⇌ phosphatidylcholine (1-16:1, 2-16:1) [cell envelope]

11. phosphatidylcholine (1-18:0, 2-16:1) transport, ER membrane-cell envelope (r_3879)
   phosphatidylcholine (1-18:0, 2-16:1) [endoplasmic reticulum membrane] ⇌ phosphatidylcholine (1-18:0, 2-16:1) [cell envelope]

12. phosphatidylcholine (1-18:1, 2-16:1) transport, ER membrane-cell envelope (r_3880)
   phosphatidylcholine (1-18:1, 2-16:1) [endoplasmic reticulum membrane] ⇌ phosphatidylcholine (1-18:1, 2-16:1) [cell envelope]

13. phosphatidylcholine (1-16:0, 2-18:1) transport, ER membrane-cell envelope (r_3881)
   phosphatidylcholine (1-16:0, 2-18:1) [endoplasmic reticulum membrane] ⇌ phosphatidylcholine (1-16:0, 2-18:1) [cell envelope]

14. phosphatidylcholine (1-16:1, 2-18:1) transport, ER membrane-cell envelope (r_3882)
   phosphatidylcholine (1-16:1, 2-18:1) [endoplasmic reticulum membrane] ⇌ phosphatidylcholine (1-16:1, 2-18:1) [cell envelope]

15. phosphatidylcholine (1-18:0, 2-18:1) transport, ER membrane-cell envelope (r_3883)
   phosphatidylcholine (1-18:0, 2-18:1) [endoplasmic reticulum membrane] ⇌ phosphatidylcholine (1-18:0, 2-18:1) [cell envelope]

16. phosphatidylcholine (1-18:1, 2-18:1) transport, ER membrane-cell envelope (r_3884)
   phosphatidylcholine (1-18:1, 2-18:1) [endoplasmic reticulum membrane] ⇌ phosphatidylcholine (1-18:1, 2-18:1) [cell envelope]

17. lignoceric acid transport, cell envelope-ER membrane (r_3901)
   lignoceric acid [cell envelope] ⇌ lignoceric acid [endoplasmic reticulum membrane]
   MetaNetX MNXR128298

18. cerotic acid transport, cell envelope-ER membrane (r_3902)
   cerotic acid [cell envelope] ⇌ cerotic acid [endoplasmic reticulum membrane]
   MetaNetX MNXR136128

19. phosphatidate (1-16:0, 2-16:1) transport, cell envelope-ER membrane (r_3903)
   phosphatidate (1-16:0, 2-16:1) [cell envelope] ⇌ phosphatidate (1-16:0, 2-16:1) [endoplasmic reticulum membrane]

20. phosphatidate (1-16:1, 2-16:1) transport, cell envelope-ER membrane (r_3904)
   phosphatidate (1-16:1, 2-16:1) [cell envelope] ⇌ phosphatidate (1-16:1, 2-16:1) [endoplasmic reticulum membrane]

21. phosphatidate (1-18:0, 2-16:1) transport, cell envelope-ER membrane (r_3905)
   phosphatidate (1-18:0, 2-16:1) [cell envelope] ⇌ phosphatidate (1-18:0, 2-16:1) [endoplasmic reticulum membrane]

22. phosphatidate (1-18:1, 2-16:1) transport, cell envelope-ER membrane (r_3906)
   phosphatidate (1-18:1, 2-16:1) [cell envelope] ⇌ phosphatidate (1-18:1, 2-16:1) [endoplasmic reticulum membrane]

23. phosphatidate (1-16:0, 2-18:1) transport, cell envelope-ER membrane (r_3907)
   phosphatidate (1-16:0, 2-18:1) [cell envelope] ⇌ phosphatidate (1-16:0, 2-18:1) [endoplasmic reticulum membrane]

24. phosphatidate (1-16:1, 2-18:1) transport, cell envelope-ER membrane (r_3908)
   phosphatidate (1-16:1, 2-18:1) [cell envelope] ⇌ phosphatidate (1-16:1, 2-18:1) [endoplasmic reticulum membrane]

25. phosphatidate (1-18:0, 2-18:1) transport, cell envelope-ER membrane (r_3909)
   phosphatidate (1-18:0, 2-18:1) [cell envelope] ⇌ phosphatidate (1-18:0, 2-18:1) [endoplasmic reticulum membrane]

26. phosphatidate (1-18:1, 2-18:1) transport, cell envelope-ER membrane (r_3910)
   phosphatidate (1-18:1, 2-18:1) [cell envelope] ⇌ phosphatidate (1-18:1, 2-18:1) [endoplasmic reticulum membrane]

27. 1-phosphatidyl-1D-myo-inositol 4-phosphate (1-16:0, 2-16:1) transport, cell envelope-ER membrane (r_3911)
   1-phosphatidyl-1D-myo-inositol 4-phosphate (1-16:0, 2-16:1) [cell envelope] ⇌ 1-phosphatidyl-1D-myo-inositol 4-phosphate (1-16:0, 2-16:1) [endoplasmic reticulum membrane]

28. 1-phosphatidyl-1D-myo-inositol 4-phosphate (1-16:1, 2-16:1) transport, cell envelope-ER membrane (r_3912)
   1-phosphatidyl-1D-myo-inositol 4-phosphate (1-16:1, 2-16:1) [cell envelope] ⇌ 1-phosphatidyl-1D-myo-inositol 4-phosphate (1-16:1, 2-16:1) [endoplasmic reticulum membrane]

29. 1-phosphatidyl-1D-myo-inositol 4-phosphate (1-18:0, 2-16:1) transport, cell envelope-ER membrane (r_3913)
   1-phosphatidyl-1D-myo-inositol 4-phosphate (1-18:0, 2-16:1) [cell envelope] ⇌ 1-phosphatidyl-1D-myo-inositol 4-phosphate (1-18:0, 2-16:1) [endoplasmic reticulum membrane]

30. 1-phosphatidyl-1D-myo-inositol 4-phosphate (1-18:1, 2-16:1) transport, cell envelope-ER membrane (r_3914)
   1-phosphatidyl-1D-myo-inositol 4-phosphate (1-18:1, 2-16:1) [cell envelope] ⇌ 1-phosphatidyl-1D-myo-inositol 4-phosphate (1-18:1, 2-16:1) [endoplasmic reticulum membrane]

31. 1-phosphatidyl-1D-myo-inositol 4-phosphate (1-16:0, 2-18:1) transport, cell envelope-ER membrane (r_3915)
   1-phosphatidyl-1D-myo-inositol 4-phosphate (1-16:0, 2-18:1) [cell envelope] ⇌ 1-phosphatidyl-1D-myo-inositol 4-phosphate (1-16:0, 2-18:1) [endoplasmic reticulum membrane]

32. 1-phosphatidyl-1D-myo-inositol 4-phosphate (1-16:1, 2-18:1) transport, cell envelope-ER membrane (r_3916)
   1-phosphatidyl-1D-myo-inositol 4-phosphate (1-16:1, 2-18:1) [cell envelope] ⇌ 1-phosphatidyl-1D-myo-inositol 4-phosphate (1-16:1, 2-18:1) [endoplasmic reticulum membrane]

33. 1-phosphatidyl-1D-myo-inositol 4-phosphate (1-18:0, 2-18:1) transport, cell envelope-ER membrane (r_3917)
   1-phosphatidyl-1D-myo-inositol 4-phosphate (1-18:0, 2-18:1) [cell envelope] ⇌ 1-phosphatidyl-1D-myo-inositol 4-phosphate (1-18:0, 2-18:1) [endoplasmic reticulum membrane]

34. 1-phosphatidyl-1D-myo-inositol 4-phosphate (1-18:1, 2-18:1) transport, cell envelope-ER membrane (r_3918)
   1-phosphatidyl-1D-myo-inositol 4-phosphate (1-18:1, 2-18:1) [cell envelope] ⇌ 1-phosphatidyl-1D-myo-inositol 4-phosphate (1-18:1, 2-18:1) [endoplasmic reticulum membrane]

35. 1-phosphatidyl-1D-myo-inositol 4,5-bisphosphate (1-16:0, 2-16:1) transport, cell envelope-ER membrane (r_3919)
   1-phosphatidyl-1D-myo-inositol 4,5-bisphosphate (1-16:0, 2-16:1) [cell envelope] ⇌ 1-phosphatidyl-1D-myo-inositol 4,5-bisphosphate (1-16:0, 2-16:1) [endoplasmic reticulum membrane]

36. 1-phosphatidyl-1D-myo-inositol 4,5-bisphosphate (1-16:1, 2-16:1) transport, cell envelope-ER membrane (r_3920)
   1-phosphatidyl-1D-myo-inositol 4,5-bisphosphate (1-16:1, 2-16:1) [cell envelope] ⇌ 1-phosphatidyl-1D-myo-inositol 4,5-bisphosphate (1-16:1, 2-16:1) [endoplasmic reticulum membrane]

37. 1-phosphatidyl-1D-myo-inositol 4,5-bisphosphate (1-18:0, 2-16:1) transport, cell envelope-ER membrane (r_3921)
   1-phosphatidyl-1D-myo-inositol 4,5-bisphosphate (1-18:0, 2-16:1) [cell envelope] ⇌ 1-phosphatidyl-1D-myo-inositol 4,5-bisphosphate (1-18:0, 2-16:1) [endoplasmic reticulum membrane]

38. 1-phosphatidyl-1D-myo-inositol 4,5-bisphosphate (1-18:1, 2-16:1) transport, cell envelope-ER membrane (r_3922)
   1-phosphatidyl-1D-myo-inositol 4,5-bisphosphate (1-18:1, 2-16:1) [cell envelope] ⇌ 1-phosphatidyl-1D-myo-inositol 4,5-bisphosphate (1-18:1, 2-16:1) [endoplasmic reticulum membrane]

39. 1-phosphatidyl-1D-myo-inositol 4,5-bisphosphate (1-16:0, 2-18:1) transport, cell envelope-ER membrane (r_3923)
   1-phosphatidyl-1D-myo-inositol 4,5-bisphosphate (1-16:0, 2-18:1) [cell envelope] ⇌ 1-phosphatidyl-1D-myo-inositol 4,5-bisphosphate (1-16:0, 2-18:1) [endoplasmic reticulum membrane]

40. 1-phosphatidyl-1D-myo-inositol 4,5-bisphosphate (1-16:1, 2-18:1) transport, cell envelope-ER membrane (r_3924)
   1-phosphatidyl-1D-myo-inositol 4,5-bisphosphate (1-16:1, 2-18:1) [cell envelope] ⇌ 1-phosphatidyl-1D-myo-inositol 4,5-bisphosphate (1-16:1, 2-18:1) [endoplasmic reticulum membrane]

41. 1-phosphatidyl-1D-myo-inositol 4,5-bisphosphate (1-18:0, 2-18:1) transport, cell envelope-ER membrane (r_3925)
   1-phosphatidyl-1D-myo-inositol 4,5-bisphosphate (1-18:0, 2-18:1) [cell envelope] ⇌ 1-phosphatidyl-1D-myo-inositol 4,5-bisphosphate (1-18:0, 2-18:1) [endoplasmic reticulum membrane]

42. 1-phosphatidyl-1D-myo-inositol 4,5-bisphosphate (1-18:1, 2-18:1) transport, cell envelope-ER membrane (r_3926)
   1-phosphatidyl-1D-myo-inositol 4,5-bisphosphate (1-18:1, 2-18:1) [cell envelope] ⇌ 1-phosphatidyl-1D-myo-inositol 4,5-bisphosphate (1-18:1, 2-18:1) [endoplasmic reticulum membrane]

43. zymosteryl palmitoleate transport, ER membrane-cell envelope (r_3927)
   zymosteryl palmitoleate [endoplasmic reticulum membrane] ⇌ zymosteryl palmitoleate [cell envelope]

44. zymosteryl oleate transport, ER membrane-cell envelope (r_3928)
   zymosteryl oleate [endoplasmic reticulum membrane] ⇌ zymosteryl oleate [cell envelope]